# Cardiolipin Biosynthesis CL(16:0/16:1(9Z)/22:5(4Z,7Z,10Z,13Z,16Z)/16:0) (SMP0068539, PW069552)

Organism: Mus musculus
Category: Metabolic

## Summary
Cardiolipin (CL) is an important component of the inner mitochondrial membrane where it constitutes about 20% of the total lipid composition. It is essential for the optimal function of numerous enzymes that are involved in mitochondrial energy metabolism (Wikipedia). Cardiolipin biosynthesis occurs mainly in the mitochondria, but there also exists an alternative synthesis route for CDP-diacylglycerol that takes place in the endoplasmic reticulum. This second route may supplement this pathway. All membrane-localized enzymes are coloured dark green in the image. First, dihydroxyacetone phosphate (or glycerone phosphate) from glycolysis is used by the cytosolic enzyme glycerol-3-phosphate dehydrogenase [NAD(+)] to synthesize sn-glycerol 3-phosphate. Second, the mitochondrial outer membrane enzyme glycerol-3-phosphate acyltransferase esterifies an acyl-group to the sn-1 position of sn-glycerol 3-phosphate to form 1-acyl-sn-glycerol 3-phosphate (lysophosphatidic acid or LPA). Third, the enzyme 1-acyl-sn-glycerol-3-phosphate acyltransferase converts LPA into phosphatidic acid (PA or 1,2-diacyl-sn-glycerol 3-phosphate) by esterifying an acyl-group to the sn-2 position of the glycerol backbone. PA is then transferred to the inner mitochondrial membrane to continue cardiolipin synthesis. Fourth, magnesium-dependent phosphatidate cytidylyltransferase catalyzes the conversion of PA into CDP-diacylglycerol. Fifth, CDP-diacylglycerol--glycerol-3-phosphate 3-phosphatidyltransferase synthesizes phosphatidylglycerophosphate (PGP). Sixth, phosphatidylglycerophosphatase and protein-tyrosine phosphatase dephosphorylates PGP to form phosphatidylglycerol (PG). Last, cardiolipin synthase catalyzes the synthesis of cardiolipin by transferring a phosphatidyl group from a second CDP-diacylglycerol to PG. It requires a divalent metal cation cofactor.

## Reactions and transport
1. NADH + Dihydroxyacetone phosphate + Hydrogen Ion => NAD + Glycerol 3-phosphate; catalyst: Glycerol-3-phosphate dehydrogenase [NAD(+)], cytoplasmic (Gpd1)
2. Palmityl-CoA + Glycerol 3-phosphate => Coenzyme A + LPA(16:0/0:0); catalyst: Glycerol-3-phosphate acyltransferase 1, mitochondrial (Gpam)
3. LPA(16:0/0:0) + Palmitoleyl-CoA => Coenzyme A + PA(16:0/16:1(9Z)); catalyst: 1-acyl-sn-glycerol-3-phosphate acyltransferase epsilon (Agpat5)
4. Transport: PA(16:0/16:1(9Z)) [Mitochondrial Outer Membrane] => PA(16:0/16:1(9Z)) [Mitochondrial Inner Membrane]
5. Cytidine triphosphate + PA(16:0/16:1(9Z)) => CDP-DG(16:0/16:1(9Z)) + Pyrophosphate; catalyst: Phosphatidate cytidylyltransferase 2 (Cds2); EC 2.7.7.41
6. CDP-DG(16:0/16:1(9Z)) + Glycerol 3-phosphate => PGP(16:0/16:1(9Z)) + Cytidine monophosphate; catalyst: CDP-diacylglycerol--glycerol-3-phosphate 3-phosphatidyltransferase, mitochondrial (Pgs1); EC 2.7.8.5
7. PGP(16:0/16:1(9Z)) + Water => PG(16:0/16:1(9Z)) + Phosphate; catalyst: Phosphatidylglycerophosphatase and protein-tyrosine phosphatase 1 (Ptpmt1)
8. PG(16:0/16:1(9Z)) + CDP-DG(22:5(4Z,7Z,10Z,13Z,16Z)/16:0) => Cytidine monophosphate + CL(16:0/16:1(9Z)/22:5(4Z,7Z,10Z,13Z,16Z)/16:0); catalyst: Cardiolipin synthase (CMP-forming) (Crls1)

## Linked pathways
Glycolysis via Dihydroxyacetone phosphate

## Proteins
Glycerol-3-phosphate acyltransferase 1, mitochondrial (Gpam, Q61586); Phosphatidylglycerophosphatase and protein-tyrosine phosphatase 1 (Ptpmt1, Q66GT5); CDP-diacylglycerol--glycerol-3-phosphate 3-phosphatidyltransferase, mitochondrial (Pgs1, Q8BHF7); Phosphatidate cytidylyltransferase 2 (Cds2, Q99L43); 1-acyl-sn-glycerol-3-phosphate acyltransferase epsilon (Agpat5, Q9D1E8); Cardiolipin synthase (CMP-forming) (Crls1, Q80ZM8); Glycerol-3-phosphate dehydrogenase [NAD(+)], cytoplasmic (Gpd1, P13707)

## Metabolites
CDP-DG(16:0/16:1(9Z)); CDP-DG(22:5(4Z,7Z,10Z,13Z,16Z)/16:0); CL(16:0/16:1(9Z)/22:5(4Z,7Z,10Z,13Z,16Z)/16:0); Coenzyme A; Cytidine monophosphate; Cytidine triphosphate; Dihydroxyacetone phosphate; Glycerol 3-phosphate; Hydrogen Ion; LPA(16:0/0:0); NAD; NADH; PA(16:0/16:1(9Z)); PG(16:0/16:1(9Z)); PGP(16:0/16:1(9Z)); Palmitoleyl-CoA; Palmityl-CoA; Phosphate; Pyrophosphate; Water